Lactobacillus salivarius cp400 (Tjmoutinho/Lactobacillus): Transport
Organism: Ligilactobacillus salivarius cp400
90 reactions and 59 genes.
The model file names no subsystems; reactions are grouped by the subsystem or pathway that their identifiers have in BiGG, VMH, KEGG or MetaCyc, so a group may be only a fragment of its pathway.

reaction | equation | compartment | EC | gene rule | PMID
hydrogenase (ubiquinone-8: 2 protons) | 2 H+ [cytosol] + H2 [cytosol] + Ubiquinone-8 [cytosol] -> 2 H+ [extracellular] + Ubiquinol-8 [cytosol] | several | 1.18.99.1 | 1273133_._3_._peg_._1573 | -
L-methionine R-oxide transport via ABC system | H2O [cytosol] + ATP [cytosol] + L-methionine R-oxide [extracellular] -> ADP [cytosol] + Phosphate [cytosol] + H+ [cytosol] + L-methionine R-oxide [cytosol] | several | - | (1273133_._3_._peg_._169 or 1273133_._3_._peg_._188) and (1273133_._3_._peg_._170 or 1273133_._3_._peg_._186) | -
Lead (Pb+2) ABC transporter | H2O [cytosol] + ATP [cytosol] + Pb [cytosol] -> ADP [cytosol] + Phosphate [cytosol] + H+ [cytosol] + Pb [extracellular] | several | - | 1273133_._3_._peg_._1606 or 1273133_._3_._peg_._459 | -
glycine transport in/out via proton symport | Glycine [extracellular] + H+ [extracellular] <-> Glycine [cytosol] + H+ [cytosol] | several | 2.A.3.1.- | 1273133_._3_._peg_._424 | -
oligopeptide-transporting ATPase | H2O [cytosol] + ATP [cytosol] + L-alanylglycine [extracellular] -> ADP [cytosol] + Phosphate [cytosol] + H+ [cytosol] + L-alanylglycine [cytosol] | several | 3.6.3.23, 3.A.1.5.- | 1273133_._3_._peg_._1234 or 1273133_._3_._peg_._1232 or 1273133_._3_._peg_._1233 or (1273133_._3_._peg_._1217 or 1273133_._3_._peg_._1218 or 1273133_._3_._peg_._1230 or 1273133_._3_._peg_._51) | -
Dipeptide transport via ABC system (ala-thr) | H2O [cytosol] + ATP [cytosol] + ala-L-Thr-L [extracellular] -> ADP [cytosol] + Phosphate [cytosol] + H+ [cytosol] + ala-L-Thr-L [cytosol] | several | 3.A.1.5.- | 1273133_._3_._peg_._1234 or 1273133_._3_._peg_._1232 or 1273133_._3_._peg_._1233 or (1273133_._3_._peg_._1217 or 1273133_._3_._peg_._1218 or 1273133_._3_._peg_._1230 or 1273133_._3_._peg_._51) | -
Dipeptide transport via ABC system (ala-glu) | H2O [cytosol] + ATP [cytosol] + ala-L-glu-L [extracellular] -> ADP [cytosol] + Phosphate [cytosol] + H+ [cytosol] + ala-L-glu-L [cytosol] | several | 3.A.1.5.- | 1273133_._3_._peg_._1234 or 1273133_._3_._peg_._1232 or 1273133_._3_._peg_._1233 or (1273133_._3_._peg_._1217 or 1273133_._3_._peg_._1218 or 1273133_._3_._peg_._1230 or 1273133_._3_._peg_._51) | -
salicin transport via PEP:Pyr PTS | Phosphoenolpyruvate [cytosol] + Salicin [extracellular] <-> Pyruvate [cytosol] + Salicin-6P [cytosol] | several | - | 1273133_._3_._peg_._1136 and 1273133_._3_._peg_._1136 and 1273133_._3_._peg_._1136 and 1273133_._3_._peg_._1898 | -
D-glucosamine transport via PEP:Pyr PTS | Phosphoenolpyruvate [cytosol] + GLUM [extracellular] <-> Pyruvate [cytosol] + D-Glucosamine phosphate [cytosol] | several | - | 1273133_._3_._peg_._1898 | -
D-fructose transport via PEP:Pyr PTS | Phosphoenolpyruvate [cytosol] + D-Fructose [extracellular] <-> Pyruvate [cytosol] + D-fructose-1-phosphate [cytosol] | several | - | 1273133_._3_._peg_._153 and 1273133_._3_._peg_._153 and 1273133_._3_._peg_._153 and 1273133_._3_._peg_._1898 | -
mannitol transport via PEP:Pyr PTS | Phosphoenolpyruvate [cytosol] + D-Mannitol [extracellular] <-> Pyruvate [cytosol] + D-mannitol-1-phosphate [cytosol] | several | - | 1273133_._3_._peg_._1898 and 1273133_._3_._peg_._481 and 1273133_._3_._peg_._481 and 1273133_._3_._peg_._482 | -
maltose transport via PEP:Pyr PTS | Phosphoenolpyruvate [cytosol] + Maltose [extracellular] <-> Pyruvate [cytosol] + maltose-6-phosphate [cytosol] | several | - | 1273133_._3_._peg_._1898 | -
sucrose transport via PEP:Pyr PTS | Phosphoenolpyruvate [cytosol] + Sucrose [extracellular] <-> Pyruvate [cytosol] + 6-Phosphosucrose [cytosol] | several | - | 1273133_._3_._peg_._1898 and 1273133_._3_._peg_._244 and 1273133_._3_._peg_._244 | -
Galactitol transport via PEP:Pyr PTS | Phosphoenolpyruvate [cytosol] + Dulcose [extracellular] <-> Pyruvate [cytosol] + Galactitol 1-phosphate [cytosol] | several | - | (1273133_._3_._peg_._1148 or 1273133_._3_._peg_._1659) and 1273133_._3_._peg_._1146 and 1273133_._3_._peg_._1147 and 1273133_._3_._peg_._1898 | -
N-Acetyl-D-glucosamine transport via PEP:Pyr PTS | Phosphoenolpyruvate [cytosol] + N-Acetyl-D-glucosamine [extracellular] <-> Pyruvate [cytosol] + N-Acetyl-D-glucosamine 6-phosphate [cytosol] | several | - | 1273133_._3_._peg_._1898 | -
arbutin transport via PEP:Pyr PTS | Phosphoenolpyruvate [cytosol] + Ursin [extracellular] <-> Pyruvate [cytosol] + Arbutin-6P [cytosol] | several | - | 1273133_._3_._peg_._1136 and 1273133_._3_._peg_._1136 and 1273133_._3_._peg_._1136 and 1273133_._3_._peg_._1898 | -
D-sorbitol transport via PEP:Pyr PTS | Phosphoenolpyruvate [cytosol] + Sorbitol [extracellular] <-> Pyruvate [cytosol] + Sorbitol 6-phosphate [cytosol] | several | - | 1273133_._3_._peg_._1898 and 1273133_._3_._peg_._310 | -
D-mannose transport via PEP:Pyr PTS | Phosphoenolpyruvate [cytosol] + D-Mannose [extracellular] <-> Pyruvate [cytosol] + D-mannose-6-phosphate [cytosol] | several | - | (1273133_._3_._peg_._1080 or 1273133_._3_._peg_._220) or ((1273133_._3_._peg_._1081 or 1273133_._3_._peg_._221) and (1273133_._3_._peg_._1082 or 1273133_._3_._peg_._222) and (1273133_._3_._peg_._1082 or 1273133_._3_._peg_._222) and 1273133_._3_._peg_._1898) | -
D-glucose transport via PEP:Pyr PTS | D-Glucose [extracellular] + Phosphoenolpyruvate [cytosol] <-> Pyruvate [cytosol] + D-glucose-6-phosphate [cytosol] | several | - | 1273133_._3_._peg_._1898 | -
trehalose transport via PEP:Pyr PTS | Phosphoenolpyruvate [cytosol] + TRHL [extracellular] <-> Pyruvate [cytosol] + Trehalose 6-phosphate [cytosol] | several | - | 1273133_._3_._peg_._1898 and 1273133_._3_._peg_._963 and 1273133_._3_._peg_._963 | -
cellobiose transport via PEP:Pyr PTS | Phosphoenolpyruvate [cytosol] + CELB [extracellular] <-> Pyruvate [cytosol] + cellobiose 6-phoshate [cytosol] | several | - | 1273133_._3_._peg_._1465 | -
Cadmium-translocating P-type ATPase | H2O [cytosol] + ATP [cytosol] + Cd2+ [cytosol] -> ADP [cytosol] + Phosphate [cytosol] + H+ [cytosol] + Cd2+ [extracellular] | several | 3.6.3.3, 3.6.3.46, 3.A.3.-.- | 1273133_._3_._peg_._1606 or 1273133_._3_._peg_._459 | -
H2Ot5 | H2O [cytosol] -> H2O [extracellular] | several | - | - | -
Na+/glutamate symport | L-Glutamate [extracellular] + Na+ [extracellular] <-> L-Glutamate [cytosol] + Na+ [cytosol] | several | - | 1273133_._3_._peg_._313 | -
glycerol-3-phosphate transport in via proton symport | H+ [extracellular] + Glycerol-3-phosphate [extracellular] <-> H+ [cytosol] + Glycerol-3-phosphate [cytosol] | several | - | 1273133_._3_._peg_._948 | -
oligopeptide-transporting ATPase | H2O [cytosol] + ATP [cytosol] + Cys-Gly [extracellular] -> ADP [cytosol] + Phosphate [cytosol] + H+ [cytosol] + Cys-Gly [cytosol] | several | 3.6.3.23, 3.A.1.5.- | 1273133_._3_._peg_._1234 or 1273133_._3_._peg_._1232 or 1273133_._3_._peg_._1233 or (1273133_._3_._peg_._1217 or 1273133_._3_._peg_._1218 or 1273133_._3_._peg_._1230 or 1273133_._3_._peg_._51) | -
oligopeptide-transporting ATPase | H2O [cytosol] + ATP [cytosol] + Gly-Met [extracellular] -> ADP [cytosol] + Phosphate [cytosol] + H+ [cytosol] + Gly-Met [cytosol] | several | 3.6.3.23, 3.A.1.5.- | 1273133_._3_._peg_._1234 or 1273133_._3_._peg_._1232 or 1273133_._3_._peg_._1233 or (1273133_._3_._peg_._1217 or 1273133_._3_._peg_._1218 or 1273133_._3_._peg_._1230 or 1273133_._3_._peg_._51) | -
phosphate-transporting ATPase | H2O [cytosol] + ATP [cytosol] + Phosphate [extracellular] <-> ADP [cytosol] + 2 Phosphate [cytosol] + H+ [cytosol] | several | 3.6.3.27, 3.A.1.7.-, 7.3.2.1 | (1273133_._3_._peg_._1325 or 1273133_._3_._peg_._1326) and 1273133_._3_._peg_._1327 and 1273133_._3_._peg_._1328 and 1273133_._3_._peg_._1329 | -
nonpolar-amino-acid-transporting ATPase | H2O [cytosol] + ATP [cytosol] + L-Methionine [extracellular] -> ADP [cytosol] + Phosphate [cytosol] + L-Methionine [cytosol] + H+ [cytosol] | several | 3.6.3.22 | (1273133_._3_._peg_._169 or 1273133_._3_._peg_._188) and (1273133_._3_._peg_._170 or 1273133_._3_._peg_._186) | -
cytochrome oxidase bo3 (ubiquinol-8: 2.5 protons) | 0.5 O2 [cytosol] + 2.5 H+ [cytosol] + Ubiquinol-8 [cytosol] -> H2O [cytosol] + 2.5 H+ [extracellular] + Ubiquinone-8 [cytosol] | several | - | 1273133_._3_._peg_._1572 and 1273133_._3_._peg_._1573 | -
zinc transport via ABC system | H2O [cytosol] + ATP [cytosol] + Zn2+ [extracellular] -> ADP [cytosol] + Phosphate [cytosol] + Zn2+ [cytosol] + H+ [cytosol] | several | 3.A.1.15.-, 7.2.2.s | 1273133_._3_._peg_._266 | -
oligopeptide-transporting ATPase | H2O [cytosol] + ATP [cytosol] + ala-L-asp-L [extracellular] -> ADP [cytosol] + Phosphate [cytosol] + H+ [cytosol] + ala-L-asp-L [cytosol] | several | 3.6.3.23, 3.A.1.5.- | 1273133_._3_._peg_._1234 or 1273133_._3_._peg_._1232 or 1273133_._3_._peg_._1233 or (1273133_._3_._peg_._1217 or 1273133_._3_._peg_._1218 or 1273133_._3_._peg_._1230 or 1273133_._3_._peg_._51) | -
NADH dehydrogenase (demethylmenaquinone-8 & 2.8 protons) | NADH [cytosol] + 3.8 H+ [cytosol] + 2-Demethylmenaquinone 8 [cytosol] <-> NAD [cytosol] + 2.8 H+ [extracellular] + 2-Demethylmenaquinol 8 [cytosol] | several | 1.6.5.3 | 1273133_._3_._peg_._473 | -
Gly-Phe ABC transporters | H2O [cytosol] + ATP [cytosol] + Gly-Phe [extracellular] -> ADP [cytosol] + Phosphate [cytosol] + H+ [cytosol] + Gly-Phe [cytosol] | several | 3.A.1.5.- | 1273133_._3_._peg_._1234 or 1273133_._3_._peg_._1232 or 1273133_._3_._peg_._1233 or (1273133_._3_._peg_._1217 or 1273133_._3_._peg_._1218 or 1273133_._3_._peg_._1230 or 1273133_._3_._peg_._51) | -
D-serine transport via proton symport | H+ [extracellular] + D-Serine [extracellular] <-> H+ [cytosol] + D-Serine [cytosol] | several | 2.A.3.1.- | 1273133_._3_._peg_._424 | -
SERt2 | L-Serine [extracellular] + H+ [extracellular] <-> L-Serine [cytosol] + H+ [cytosol] | several | 2.A.42.-.- | 1273133_._3_._peg_._424 | -
D-methionine transport via ABC system | H2O [cytosol] + ATP [cytosol] + D-Methionine [extracellular] -> ADP [cytosol] + Phosphate [cytosol] + H+ [cytosol] + D-Methionine [cytosol] | several | 7.4.2.j | (1273133_._3_._peg_._169 or 1273133_._3_._peg_._188) and (1273133_._3_._peg_._170 or 1273133_._3_._peg_._186) | -
Gly-Cys ABC transporters | H2O [cytosol] + ATP [cytosol] + Gly-Cys [extracellular] -> ADP [cytosol] + Phosphate [cytosol] + H+ [cytosol] + Gly-Cys [cytosol] | several | 3.A.1.5.- | 1273133_._3_._peg_._1234 or 1273133_._3_._peg_._1232 or 1273133_._3_._peg_._1233 or (1273133_._3_._peg_._1217 or 1273133_._3_._peg_._1218 or 1273133_._3_._peg_._1230 or 1273133_._3_._peg_._51) | -
Xanthine ion-coupled transport | H+ [extracellular] + XAN [extracellular] <-> H+ [cytosol] + XAN [cytosol] | several | 2.A.40.-.- | 1273133_._3_._peg_._1024 | -
NADH dehydrogenase (ubiquinone-8 & 3.5 protons) | NADH [cytosol] + 4.5 H+ [cytosol] + Ubiquinone-8 [cytosol] <-> NAD [cytosol] + 3.5 H+ [extracellular] + Ubiquinol-8 [cytosol] | several | 1.6.5.3 | 1273133_._3_._peg_._473 | -
oligopeptide-transporting ATPase | H2O [cytosol] + ATP [cytosol] + Gly-Gln [extracellular] -> ADP [cytosol] + Phosphate [cytosol] + H+ [cytosol] + Gly-Gln [cytosol] | several | 3.6.3.23, 3.A.1.5.- | 1273133_._3_._peg_._1234 or 1273133_._3_._peg_._1232 or 1273133_._3_._peg_._1233 or (1273133_._3_._peg_._1217 or 1273133_._3_._peg_._1218 or 1273133_._3_._peg_._1230 or 1273133_._3_._peg_._51) | -
riboflavin transport in via proton symport | H+ [extracellular] + Riboflavin [extracellular] <-> H+ [cytosol] + Riboflavin [cytosol] | several | - | 1273133_._3_._peg_._644 | -
D-alanine transport via proton symport | H+ [extracellular] + D-Alanine [extracellular] <-> H+ [cytosol] + D-Alanine [cytosol] | several | 2.A.3.1.- | 1273133_._3_._peg_._424 or 1273133_._3_._peg_._424 | -
Na+/malate symporter | L-Malate [extracellular] + Na+ [extracellular] <-> L-Malate [cytosol] + Na+ [cytosol] | several | - | 1273133_._3_._peg_._1042 | -
Maltose permease MAL31 | H+ [extracellular] + L-Malate [extracellular] <-> H+ [cytosol] + L-Malate [cytosol] | several | 2.A.56.-.- | 1273133_._3_._peg_._1042 | -
L-lysine reversible transport via proton symport | L-Lysine [extracellular] + H+ [extracellular] <-> L-Lysine [cytosol] + H+ [cytosol] | several | - | 1273133_._3_._peg_._1625 | -
Gly-Try ABC transporters | H2O [cytosol] + ATP [cytosol] + Gly-Tyr [extracellular] -> ADP [cytosol] + Phosphate [cytosol] + H+ [cytosol] + Gly-Tyr [cytosol] | several | 3.A.1.5.- | 1273133_._3_._peg_._1234 or 1273133_._3_._peg_._1232 or 1273133_._3_._peg_._1233 or (1273133_._3_._peg_._1217 or 1273133_._3_._peg_._1218 or 1273133_._3_._peg_._1230 or 1273133_._3_._peg_._51) | -
ATP phosphohydrolase (ferric-ion-transporting) | H2O [cytosol] + ATP [cytosol] + fe3 [extracellular] -> ADP [cytosol] + Phosphate [cytosol] + H+ [cytosol] + fe3 [cytosol] | several | 3.6.3.30, 7.2.2.e | - | -
Proton sodium antiport | H+ [cytosol] + Na+ [extracellular] <-> H+ [extracellular] + Na+ [cytosol] | several | - | 1273133_._3_._peg_._984 or 1273133_._3_._peg_._470 or (1273133_._3_._peg_._470 and 1273133_._3_._peg_._638) | -
manganese transport in via proton symport | Mn2+ [extracellular] + H+ [extracellular] -> Mn2+ [cytosol] + H+ [cytosol] | several | 2.A.55.-.- | 1273133_._3_._peg_._1454 | -
cobalt transport in/out via permease (no H+) | Co2+ [cytosol] <-> Co2+ [extracellular] | several | - | 1273133_._3_._peg_._578 | -
L-methionine S-oxide transport via ABC system | H2O [cytosol] + ATP [cytosol] + L-Methionine S-oxide [extracellular] -> ADP [cytosol] + Phosphate [cytosol] + H+ [cytosol] + L-Methionine S-oxide [cytosol] | several | - | (1273133_._3_._peg_._169 or 1273133_._3_._peg_._188) and (1273133_._3_._peg_._170 or 1273133_._3_._peg_._186) | -
Transport of a-ketoglutarate, extracellular | 2-Oxoglutarate [extracellular] + H+ [extracellular] <-> 2-Oxoglutarate [cytosol] + H+ [cytosol] | several | 2.A.1.6.- | 1273133_._3_._peg_._1042 | -
Mercury (Hg+2) ABC transporter | H2O [cytosol] + ATP [cytosol] + Hg2+ [cytosol] -> ADP [cytosol] + Phosphate [cytosol] + H+ [cytosol] + Hg2+ [extracellular] | several | - | 1273133_._3_._peg_._1606 or 1273133_._3_._peg_._459 | -
oligopeptide-transporting ATPase | H2O [cytosol] + ATP [cytosol] + Ala-Leu [extracellular] -> ADP [cytosol] + Phosphate [cytosol] + H+ [cytosol] + Ala-Leu [cytosol] | several | 3.6.3.23, 3.A.1.5.- | 1273133_._3_._peg_._1234 or 1273133_._3_._peg_._1232 or 1273133_._3_._peg_._1233 or (1273133_._3_._peg_._1217 or 1273133_._3_._peg_._1218 or 1273133_._3_._peg_._1230 or 1273133_._3_._peg_._51) | -
oligopeptide-transporting ATPase | H2O [cytosol] + ATP [cytosol] + gly-asp-L [extracellular] -> ADP [cytosol] + Phosphate [cytosol] + H+ [cytosol] + gly-asp-L [cytosol] | several | 3.6.3.23 | 1273133_._3_._peg_._1234 or 1273133_._3_._peg_._1232 or 1273133_._3_._peg_._1233 or (1273133_._3_._peg_._1217 or 1273133_._3_._peg_._1218 or 1273133_._3_._peg_._1230 or 1273133_._3_._peg_._51) | -
Hypoxanthine ion-coupled transport | H+ [extracellular] + HYXN [extracellular] <-> H+ [cytosol] + HYXN [cytosol] | several | - | 1273133_._3_._peg_._1926 | -
Dipeptide transport via ABC system (gly-pro-L) | H2O [cytosol] + ATP [cytosol] + gly-pro-L [extracellular] -> ADP [cytosol] + Phosphate [cytosol] + H+ [cytosol] + gly-pro-L [cytosol] | several | 3.A.1.5.- | 1273133_._3_._peg_._1234 or 1273133_._3_._peg_._1232 or 1273133_._3_._peg_._1233 or (1273133_._3_._peg_._1217 or 1273133_._3_._peg_._1218 or 1273133_._3_._peg_._1230 or 1273133_._3_._peg_._51) | -
Gly-Leu ABC transporters | H2O [cytosol] + ATP [cytosol] + Gly-Leu [extracellular] -> ADP [cytosol] + Phosphate [cytosol] + H+ [cytosol] + Gly-Leu [cytosol] | several | 3.A.1.5.- | 1273133_._3_._peg_._1234 or 1273133_._3_._peg_._1232 or 1273133_._3_._peg_._1233 or (1273133_._3_._peg_._1217 or 1273133_._3_._peg_._1218 or 1273133_._3_._peg_._1230 or 1273133_._3_._peg_._51) | -
Biotin ABC transporter | H2O [cytosol] + ATP [cytosol] + BIOT [extracellular] -> ADP [cytosol] + Phosphate [cytosol] + H+ [cytosol] + BIOT [cytosol] | several | - | 1273133_._3_._peg_._236 | -
O2 transport via diffusion | O2 [extracellular] <-> O2 [cytosol] | several | - | - | -
Dipeptide transport via ABC system (gly-glu) | H2O [cytosol] + ATP [cytosol] + gly-glu-L [extracellular] -> ADP [cytosol] + Phosphate [cytosol] + H+ [cytosol] + gly-glu-L [cytosol] | several | - | 1273133_._3_._peg_._1234 or 1273133_._3_._peg_._1232 or 1273133_._3_._peg_._1233 or (1273133_._3_._peg_._1217 or 1273133_._3_._peg_._1218 or 1273133_._3_._peg_._1230 or 1273133_._3_._peg_._51) | -
oligopeptide-transporting ATPase | H2O [cytosol] + ATP [cytosol] + Ala-Gln [extracellular] -> ADP [cytosol] + Phosphate [cytosol] + H+ [cytosol] + Ala-Gln [cytosol] | several | 3.6.3.23, 3.A.1.5.- | 1273133_._3_._peg_._1234 or 1273133_._3_._peg_._1232 or 1273133_._3_._peg_._1233 or (1273133_._3_._peg_._1217 or 1273133_._3_._peg_._1218 or 1273133_._3_._peg_._1230 or 1273133_._3_._peg_._51) | -
Uracil permease | H+ [extracellular] + Uracil [extracellular] <-> H+ [cytosol] + Uracil [cytosol] | several | 2.A.40.-.- | 1273133_._3_._peg_._547 | -
Dipeptide transport via ABC system (met-ala) | H2O [cytosol] + ATP [cytosol] + met-L-ala-L [extracellular] -> ADP [cytosol] + Phosphate [cytosol] + H+ [cytosol] + met-L-ala-L [cytosol] | several | 3.A.1.5.- | 1273133_._3_._peg_._1234 or 1273133_._3_._peg_._1232 or 1273133_._3_._peg_._1233 or (1273133_._3_._peg_._1217 or 1273133_._3_._peg_._1218 or 1273133_._3_._peg_._1230 or 1273133_._3_._peg_._51) | -
Dipeptide transport via ABC system (gly-asn) | H2O [cytosol] + ATP [cytosol] + gly-asn-L [extracellular] -> ADP [cytosol] + Phosphate [cytosol] + H+ [cytosol] + gly-asn-L [cytosol] | several | 3.A.1.5.- | 1273133_._3_._peg_._1234 or 1273133_._3_._peg_._1232 or 1273133_._3_._peg_._1233 or (1273133_._3_._peg_._1217 or 1273133_._3_._peg_._1218 or 1273133_._3_._peg_._1230 or 1273133_._3_._peg_._51) | -
Potassium uptake | K+ [extracellular] <-> K+ [cytosol] | several | 1.A.1.-.- | 1273133_._3_._peg_._1494 | -
oligopeptide-transporting ATPase | H2O [cytosol] + ATP [cytosol] + Ala-His [extracellular] -> ADP [cytosol] + Phosphate [cytosol] + H+ [cytosol] + Ala-His [cytosol] | several | 3.6.3.23, 3.A.1.5.- | 1273133_._3_._peg_._1234 or 1273133_._3_._peg_._1232 or 1273133_._3_._peg_._1233 or (1273133_._3_._peg_._1217 or 1273133_._3_._peg_._1218 or 1273133_._3_._peg_._1230 or 1273133_._3_._peg_._51) | -
CO2 transporter via diffusion | CO2 [extracellular] <-> CO2 [cytosol] | several | - | - | -
nonpolar-amino-acid-transporting ATPase | H2O [cytosol] + ATP [cytosol] + L-Isoleucine [extracellular] -> ADP [cytosol] + Phosphate [cytosol] + H+ [cytosol] + L-Isoleucine [cytosol] | several | 3.6.3.22 | - | -
sulfate transport in via proton symport | Sulfate [extracellular] + H+ [extracellular] -> Sulfate [cytosol] + H+ [cytosol] | several | 2.A.53.-.- | - | -
thiamine transport via ABC system | H2O [cytosol] + ATP [cytosol] + Thiamin [extracellular] -> ADP [cytosol] + Phosphate [cytosol] + H+ [cytosol] + Thiamin [cytosol] | several | 7.6.2.p | - | -
Heme transport via ABC system | H2O [cytosol] + ATP [cytosol] + Heme [extracellular] -> ADP [cytosol] + Phosphate [cytosol] + Heme [cytosol] + H+ [cytosol] | several | - | - | -
chlorideion transport out via diffusion | Cl- [extracellular] -> Cl- [cytosol] | several | - | - | -
spermidine transport via ABC system | H2O [cytosol] + ATP [cytosol] + Spermidine [extracellular] -> ADP [cytosol] + Phosphate [cytosol] + H+ [cytosol] + Spermidine [cytosol] | several | 3.6.3.31 | - | -
Menaquinone transport | Menaquinone 7 [extracellular] -> Menaquinone 7 [cytosol] | several | - | - | -
folate transport via proton simport | H+ [extracellular] + Folate [extracellular] -> H+ [cytosol] + Folate [cytosol] | several | - | - | -
calcium transport in/out via proton antiporter | Ca2+ [extracellular] + H+ [cytosol] -> Ca2+ [cytosol] + H+ [extracellular] | several | 2.A.19.-.- | - | -
ATP-dependent permease AUS1 | Lanosterol [extracellular] -> Lanosterol [cytosol] | several | - | - | -
nonpolar-amino-acid-transporting ATPase | H2O [cytosol] + ATP [cytosol] + L-Valine [extracellular] -> ADP [cytosol] + Phosphate [cytosol] + H+ [cytosol] + L-Valine [cytosol] | several | 3.6.3.22 | - | -
Pantothenate sodium symporter | PAN [extracellular] + Na+ [extracellular] -> PAN [cytosol] + Na+ [cytosol] | several | - | - | -
NMN permease | Nicotinamide ribonucleotide [extracellular] -> Nicotinamide ribonucleotide [cytosol] | several | - | - | -
L-tryptophan transport in via proton symport | L-Tryptophan [extracellular] + H+ [extracellular] -> L-Tryptophan [cytosol] + H+ [cytosol] | several | 2.A.3.1.- | - | -
Octadecanoate transport via proton symport | H+ [extracellular] + ocdca [extracellular] -> H+ [cytosol] + ocdca [cytosol] | several | - | - | -
Copper transport via ABC system | H2O [cytosol] + ATP [cytosol] + Cu2+ [extracellular] -> ADP [cytosol] + Phosphate [cytosol] + Cu2+ [cytosol] + H+ [cytosol] | several | - | 1273133_._3_._peg_._1225 or 1273133_._3_._peg_._1606 or 1273133_._3_._peg_._2030 or 1273133_._3_._peg_._459 | -
Copper-transporting ATPase | H2O [cytosol] + ATP [cytosol] + Cu2+ [cytosol] -> ADP [cytosol] + Phosphate [cytosol] + Cu2+ [extracellular] + H+ [cytosol] | several | 3.6.3.-, 3.6.3.4, 3.A.3.-.- | 1273133_._3_._peg_._1225 or 1273133_._3_._peg_._1606 or 1273133_._3_._peg_._2030 or 1273133_._3_._peg_._459 | -
NADH dehydrogenase (menaquinone-8 & 2 protons) | NADH [cytosol] + 3 H+ [cytosol] + Menaquinone 8 [cytosol] -> NAD [cytosol] + 2 H+ [extracellular] + Menaquinol 8 [cytosol] | several | 1.6.5.3 | 1273133_._3_._peg_._473 | -
cytochrome oxidase bd (menaquinol-8: 2 protons) | 0.5 O2 [cytosol] + 2 H+ [cytosol] + Menaquinol 8 [cytosol] -> H2O [cytosol] + 2 H+ [extracellular] + Menaquinone 8 [cytosol] | several | - | 1273133_._3_._peg_._1573 or 1273133_._3_._peg_._1572 | -
Mg2+-importing ATPase | H2O [cytosol] + ATP [cytosol] + Mg [extracellular] -> ADP [cytosol] + Phosphate [cytosol] + H+ [cytosol] + Mg [cytosol] | several | 3.6.3.2, 7.2.2.m | - | -
magnesium transport in/out via permease (no H+) | Mg [cytosol] <-> Mg [extracellular] | several | 1.A.35.-.- | 1273133_._3_._peg_._578 | -

Genes: 1273133_._3_._peg_._1573, 1273133_._3_._peg_._169, 1273133_._3_._peg_._188, 1273133_._3_._peg_._170, 1273133_._3_._peg_._186, 1273133_._3_._peg_._1606, 1273133_._3_._peg_._459, 1273133_._3_._peg_._424, 1273133_._3_._peg_._1234, 1273133_._3_._peg_._1232, 1273133_._3_._peg_._1233, 1273133_._3_._peg_._1217, 1273133_._3_._peg_._1218, 1273133_._3_._peg_._1230, 1273133_._3_._peg_._51, 1273133_._3_._peg_._1136, 1273133_._3_._peg_._1898, 1273133_._3_._peg_._153, 1273133_._3_._peg_._313, 1273133_._3_._peg_._1225, 1273133_._3_._peg_._2030, 1273133_._3_._peg_._948, 1273133_._3_._peg_._481, 1273133_._3_._peg_._482, 1273133_._3_._peg_._1325, 1273133_._3_._peg_._1326, 1273133_._3_._peg_._1327, 1273133_._3_._peg_._1328, 1273133_._3_._peg_._1329, 1273133_._3_._peg_._1572, 1273133_._3_._peg_._266, 1273133_._3_._peg_._473, 1273133_._3_._peg_._244, 1273133_._3_._peg_._1148, 1273133_._3_._peg_._1659, 1273133_._3_._peg_._1146, 1273133_._3_._peg_._1147, 1273133_._3_._peg_._1024, 1273133_._3_._peg_._644, 1273133_._3_._peg_._310, 1273133_._3_._peg_._1042, 1273133_._3_._peg_._1080, 1273133_._3_._peg_._220, 1273133_._3_._peg_._1081, 1273133_._3_._peg_._221, 1273133_._3_._peg_._1082, 1273133_._3_._peg_._222, 1273133_._3_._peg_._1625, 1273133_._3_._peg_._984, 1273133_._3_._peg_._470, 1273133_._3_._peg_._638, 1273133_._3_._peg_._1454, 1273133_._3_._peg_._578, 1273133_._3_._peg_._963, 1273133_._3_._peg_._1926, 1273133_._3_._peg_._236, 1273133_._3_._peg_._547, 1273133_._3_._peg_._1494, 1273133_._3_._peg_._1465